Latilactobacillus_curvatus_ELA204096__testmultiplegenomes.RAST.fbamodel (TheMEMOLab/SalmonMicrobialGenomeAtlas_SMGA): Starch and sucrose metabolism
Organism: Latilactobacillus curvatus
5 reactions and 8 genes.
The model file names no subsystems; reactions are grouped by the subsystem or pathway that their identifiers have in BiGG, VMH, KEGG or MetaCyc, so a group may be only a fragment of its pathway.

- Phosphate + TRHL <=> D-Glucose + beta-D-Glucose 1-phosphate in the cytosol_0. alpha,alpha-Trehalose:orthophosphate beta-D-glucosyltransferase (EC 2.4.1.64), encoded by Latilactobacillus_curvatus_ELA204096__testmultiplegenomes.RAST.CDS.1622.
- Phosphate + Maltose <=> D-Glucose + beta-D-Glucose 1-phosphate in the cytosol_0. Maltose phosphate 1 beta D glucosyltransferase (EC 2.4.1.8), encoded by Latilactobacillus_curvatus_ELA204096__testmultiplegenomes.RAST.CDS.1622.
- H2O + Trehalose 6-phosphate <=> D-Glucose + D-glucose-6-phosphate in the cytosol_0. alpha,alpha-Trehalose-6-phosphate phosphoglucohydrolase (EC 3.2.1.122, 3.2.1.93), encoded by Latilactobacillus_curvatus_ELA204096__testmultiplegenomes.RAST.CDS.1365 or Latilactobacillus_curvatus_ELA204096__testmultiplegenomes.RAST.CDS.1364.
- beta-D-Glucose 1-phosphate <=> beta-D-Glucose 6-phosphate in the cytosol_0. beta-D-Glucose 1-phosphate 1,6-phosphomutase (EC 5.4.2.6), encoded by Latilactobacillus_curvatus_ELA204096__testmultiplegenomes.RAST.CDS.1623 or Latilactobacillus_curvatus_ELA204096__testmultiplegenomes.RAST.CDS.1820.
- H2O + CELB => 2 D-Glucose in the cytosol_0. cellobiose glucohydrolase (EC 3.2.1.21, 3.2.1.74), encoded by Latilactobacillus_curvatus_ELA204096__testmultiplegenomes.RAST.CDS.342 or Latilactobacillus_curvatus_ELA204096__testmultiplegenomes.RAST.CDS.341 or Latilactobacillus_curvatus_ELA204096__testmultiplegenomes.RAST.CDS.578.

Genes: Latilactobacillus_curvatus_ELA204096__testmultiplegenomes.RAST.CDS.1622, Latilactobacillus_curvatus_ELA204096__testmultiplegenomes.RAST.CDS.1623, Latilactobacillus_curvatus_ELA204096__testmultiplegenomes.RAST.CDS.1820, Latilactobacillus_curvatus_ELA204096__testmultiplegenomes.RAST.CDS.1365, Latilactobacillus_curvatus_ELA204096__testmultiplegenomes.RAST.CDS.1364, Latilactobacillus_curvatus_ELA204096__testmultiplegenomes.RAST.CDS.342, Latilactobacillus_curvatus_ELA204096__testmultiplegenomes.RAST.CDS.341, Latilactobacillus_curvatus_ELA204096__testmultiplegenomes.RAST.CDS.578